One subsystem of AGORA2 Escherichia coli 179100, a genome-scale metabolic model of Escherichia coli 179100, version 2.01: 185 reactions and 4 genes.

- 1-hydroxy S-ibuprofen-glucuronide + H2O → 1-hydroxy S-ibuprofen + D-glucuronate + H+ in the cytosol. 1-hydroxy S-ibuprofen beta-glucuronidase, encoded by 1125652.3.1836_56.peg.
- 1-OH-midazolam-glucuronide + H2O → 1-OH-midazolam + D-glucuronate in the cytosol. 1-OH-midazolam-glucuronide beta-glucuronidase, encoded by 1125652.3.1836_56.peg.
- 2-hydroxy-atorvastatin-acyl-glucuronide + H2O → 2-hydroxy-atorvastatin-acid / ortho-hydroxy-atorvastatin acid + D-glucuronate + H+ in the cytosol. 2-hydroxy-atorvastatin-acyl-glucuronide beta-glucuronidase, encoded by 1125652.3.1836_56.peg.
- 2-hydroxy-atorvastatin-lactone-glucuronide + H2O → 2-hydroxy-atorvastatin-lactone / ortho-hydroxy-atorvastatin lactone + D-glucuronate in the cytosol. 2-hydroxy-atorvastatin-lactone-glucuronide beta-glucuronidase, encoded by 1125652.3.1836_56.peg.
- 2-hydroxy S-ibuprofen-glucuronide + H2O → 2-hydroxy-S-ibuprofen + D-glucuronate + H+ in the cytosol. 2-hydroxy-S-ibuprofen beta-glucuronidase, encoded by 1125652.3.1836_56.peg.
- 2-Hydroxy Carbamazepine Glucuronide + H2O → 2-Hydroxycarbamazepine + D-glucuronate in the cytosol. 2-Hydroxy Carbamazepine Glucuronide beta-glucuronidase, encoded by 1125652.3.1836_56.peg.
- 2-Hydroxymetronidazole Glucuronide + H2O → 2-Hydroxymetronidazole + D-glucuronate in the cytosol. 2-Hydroxymetronidazole Glucuronide beta-glucuronidase, encoded by 1125652.3.1836_56.peg.
- 3-hydroxy S-ibuprofen-glucuronide + H2O → 3-hydroxy S-ibuprofen + D-glucuronate + H+ in the cytosol. 3-hydroxy S-ibuprofen beta-glucuronidase, encoded by 1125652.3.1836_56.peg.
- 3-Hydroxy Carbamazepine Glucuronide + H2O → 3-Hydroxycarbamazepine + D-glucuronate in the cytosol. 3-Hydroxy Carbamazepine Glucuronide beta-glucuronidase, encoded by 1125652.3.1836_56.peg.
- 3-Hydroxydesloratadine Glucuronide + H2O → 3-Hydroxydesloratadine + D-glucuronate in the cytosol. 3-Hydroxydesloratadine Glucuronide beta-glucuronidase, encoded by 1125652.3.1836_56.peg.
- 3-Hydroxy N-Desethylamiodarone Glucuronide (3-Hydroxy_MDEA_Glc) (M15) + H2O → 3-Hydroxy N-Desethylamiodarone (3-Hydroxy_MDEA) (M8) + D-glucuronate in the cytosol. 3-Hydroxy N-Desethylamiodarone Glucuronide (3-Hydroxy_MDEA_Glc) (M15) beta-glucuronidase, encoded by 1125652.3.1836_56.peg.
- 3-Hydroxymorphinan O-Glucuronide + H2O → 3-Hydroxymorphinan + D-glucuronate in the cytosol. 3-Hydroxymorphinan O-Glucuronide beta-glucuronidase, encoded by 1125652.3.1836_56.peg.
- 4-Dehydroxytempol 1-O-Glucuronide + H2O → 4-Dehydroxytempol + D-glucuronate + H+ in the cytosol. 4-Dehydroxytempol 1-O-Glucuronide beta-glucuronidase, encoded by 1125652.3.1836_56.peg.
- 4-OH-midazolam-glucuronide + H2O → 4-OH-midazolam + D-glucuronate in the cytosol. 4-OH-midazolam-glucuronide beta-glucuronidase, encoded by 1125652.3.1836_56.peg.
- 4-Hydroxydiclofenac Glucuronide + H2O → 4-Hydroxydiclofenac + D-glucuronate + H+ in the cytosol. 4-Hydroxydiclofenac Glucuronide beta-glucuronidase, encoded by 1125652.3.1836_56.peg.
- 4-Hydroxybenzyl Ketoprofen Glucuronide + H2O → 4-Hydroxybenzyl Ketoprofen + D-glucuronate + H+ in the cytosol. 4-Hydroxybenzyl Ketoprofen Glucuronide beta-glucuronidase, encoded by 1125652.3.1836_56.peg.
- 4-Hydroxy Levamisole Glucuronide + H2O → 4-Hydroxy Levamisole (M1) + D-glucuronate in the cytosol. 4-Hydroxy Levamisole Glucuronide beta-glucuronidase, encoded by 1125652.3.1836_56.peg.
- 4-Hydroxymethamphetamine Glucuronide + H2O → 4-Hydroxymethamphetamine + D-glucuronate + H+ in the cytosol. 4-Hydroxymethamphetamine Glucuronide beta-glucuronidase, encoded by 1125652.3.1836_56.peg.
- 4-Hydroxypropranolol Glucuronide + H2O → 4-Hydroxypropanolol + D-glucuronate in the cytosol. 4-Hydroxypropranolol Glucuronide beta-glucuronidase, encoded by 1125652.3.1836_56.peg.
- 4-Hydroxy Triazolam Glucuronide + H2O → 4-Hydroxytriazolam + D-glucuronate in the cytosol. 4-Hydroxy Triazolam Glucuronide beta-glucuronidase, encoded by 1125652.3.1836_56.peg.
- 4-Hydroxyvoriconazole Glucuronide + H2O → 4-Hydroxyvoriconazole + D-glucuronate + H+ in the cytosol. 4-Hydroxyvoriconazole Glucuronide beta-glucuronidase, encoded by 1125652.3.1836_56.peg.
- 5,6-Dihydro-5-fluorouracil + NADP+ ⇌ 5-Fluorouracil + H+ + NADPH in the cytosol. Dihydrouracil Dehydrogenase (NADP) (5,6-dihydro-fluorouracil), encoded by 1125652.3.2379_36.peg.
- 5-hydroxy-fluvastatin-glucuronide + H2O → 5-hydroxy-fluvastatin + D-glucuronate in the cytosol. 5-hydroxy-fluvastatin-glucuronide beta-glucuronidase, encoded by 1125652.3.1836_56.peg.
- 5-Hydroxy-Sulfapyridine-O-Glucuronide + H2O → 5-Hydroxy-Sulfapyridine + D-glucuronate + H+ in the cytosol. 5-Hydroxy-Sulfapyridine-O-Glucuronide beta-glucuronidase, encoded by 1125652.3.1836_56.peg.
- 6-beta-OH-gliclazide-glucuronide + H2O → 6-beta-OH-gliclazide + D-glucuronate in the cytosol. 6-beta-OH-gliclazide-glucuronide beta-glucuronidase, encoded by 1125652.3.1836_56.peg.
- 6-hydroxy-fluvastatin-glucuronide + H2O → 6-hydroxy-fluvastatin + D-glucuronate in the cytosol. 6-hydroxy-fluvastatin-glucuronide beta-glucuronidase, encoded by 1125652.3.1836_56.peg.
- 7-beta-OH-gliclazide-glucuronide + H2O → 7-beta-OH-gliclazide + D-glucuronate in the cytosol. 7-beta-OH-gliclazide beta-glucuronidase, encoded by 1125652.3.1836_56.peg.
- 7-hydroxy-Efavirenz Glucuronide + H2O → 7-hydroxy-Efavirenz + D-glucuronate + H+ in the cytosol. 7-hydroxy-Efavirenz Glucuronide beta-glucuronidase, encoded by 1125652.3.1836_56.peg.
- 8,14-Dihydroxyefavirenz Glucuronide + H2O → 8,14-Dihydroxyefavirenz + D-glucuronate + H+ in the cytosol. 8 14-Dihydroxyefavirenz Glucuronide beta-glucuronidase, encoded by 1125652.3.1836_56.peg.
- 8-hydroxy-Efavirenz Glucuronide + H2O → 8-hydroxy-Efavirenz + D-glucuronate + H+ in the cytosol. 8-hydroxy-Efavirenz Glucuronide beta-glucuronidase, encoded by 1125652.3.1836_56.peg.
- 5-Aminosalicylic Acid (Mesalamine) + Acetyl-CoA → N-Acetyl-5-Aminosalicylic Acid + CoA in the cytosol. 5-aminosalicylic acid acetylation, encoded by 1125652.3.1690_48.peg.
- Acetaminophen glucuronide + H2O → acetaminophen/ paracetamol + D-glucuronate in the cytosol. Acetaminophen glucuronide beta-glucuronidase, encoded by 1125652.3.1836_56.peg.
- Acetaminophen Glucuronide + H2O → acetaminophen/ paracetamol + D-glucuronate in the cytosol. Acetaminophen Glucuronide beta-glucuronidase, encoded by 1125652.3.1836_56.peg.
- Acetyl 4-Aminobenzoylglycine Glucuronide + H2O → Acetyl 4-Aminobenzoylglycine + D-glucuronate in the cytosol. Acetyl 4-Aminobenzoylglycine Glucuronide beta-glucuronidase, encoded by 1125652.3.1836_56.peg.
- O2 [periplasm] + R788 (Fostamatinib) [periplasm] → CO2 [periplasm] + H+ [cytosol] + phosphate [cytosol] + R406 [periplasm]. Glycerone Phosphate Phosphohydrolase (Fostamatinib), periplasmatic, no gene assigned.
- 4-Hydroxyalprazolam Glucuronide + H2O → 4-Hydroxyalprazolam + D-glucuronate in the cytosol. 4-Hydroxyalprazolam Glucuronide beta-glucuronidase, encoded by 1125652.3.1836_56.peg.
- Alpha-Hydroxyalprazolam Glucuronide + H2O → Alpha-Hydroxyalprazolam + D-glucuronate in the cytosol. Alpha-Hydroxyalprazolam Glucuronide beta-glucuronidase, encoded by 1125652.3.1836_56.peg.
- Desmethylalfentanil Glucuronide (AM14 Glucuronide) + H2O → Desmethylalfentanil (AM14) + D-glucuronate + H+ in the cytosol. Desmethylalfentanil Glucuronide (AM14 Glucuronide) beta-glucuronidase, encoded by 1125652.3.1836_56.peg.
- AM1c-glucuronide (cyclosporine) + H2O → AM1c (cyclosporine) + D-glucuronate in the cytosol. AM1c-glucuronide (cyclosporine) beta-glucuronidase, encoded by 1125652.3.1836_56.peg.
- N-(4-Hydroxyphenyl)Propanamide Glucuronide (AM5 Glucuronide) + H2O → N-(4-Hydroxyphenyl)Propanamide (AM5) + D-glucuronate + H+ in the cytosol. N-(4-Hydroxyphenyl)Propanamide Glucuronide (AM5 Glucuronide) beta-glucuronidase, encoded by 1125652.3.1836_56.peg.
- Desmethylnoralfentanil Glucuronide (AM6 Glucuronide) + H2O → Desmethylnoralfentanil (AM6) + D-glucuronate + H+ in the cytosol. Desmethylnoralfentanil Glucuronide (AM6 Glucuronide) beta-glucuronidase, encoded by 1125652.3.1836_56.peg.
- Carboxylamiodarone Glucuronide (M19) + H2O → Carboxylamiodarone (M12) + D-glucuronate + H+ in the cytosol. Carboxylamiodarone Glucuronide (M19) beta-glucuronidase, encoded by 1125652.3.1836_56.peg.
- Amiodarone Glucuronide (M16) + H2O → Amiodarone + D-glucuronate + H+ in the cytosol. Amiodarone Glucuronide (M16) beta-glucuronidase, encoded by 1125652.3.1836_56.peg.
- Amantadine M6 Glucuronide + H2O → Oxidation Product Of M3 M6 + D-glucuronate in the cytosol. Amantadine M6 Glucuronide beta-glucuronidase, encoded by 1125652.3.1836_56.peg.
- 4-Aminobenzoylglycine Glucuronide + H2O → 4-Aminobenzoylglycine + D-glucuronate in the cytosol. 4-Aminobenzoylglycine Glucuronide beta-glucuronidase, encoded by 1125652.3.1836_56.peg.
- atorvastatin-acyl-glucuronide / G2 → atorvastatin-lactone + D-glucuronate in the cytosol. atorvastatin-acyl-glucuronide / G2 beta-glucuronidase, encoded by 1125652.3.1836_56.peg.
- atorvastatin-ether-glucuronide -G1 + 2 H2O → atorvastatin-acid + 2 D-glucuronate in the cytosol. atorvastatin-ether-glucuronide -G1 beta-glucuronidase, encoded by 1125652.3.1836_56.peg.
- atorvastatin-lactone-ether-glucuronide / G3 + H2O → atorvastatin-lactone + D-glucuronate in the cytosol. atorvastatin-lactone-ether-glucuronide / G3 beta-glucuronidase, encoded by 1125652.3.1836_56.peg.
- Bis-(P-Hydroxy-Phenyl)-Pyridyl-2-Methane Glucuronide + H2O → (Bis-(P-Hydroxyphenyl)-Pyridyl-2-Methane + D-glucuronate + H+ in the cytosol. Bis-(P-Hydroxy-Phenyl)-Pyridyl-2-Methane Glucuronide beta-glucuronidase, encoded by 1125652.3.1836_56.peg.
- BILR M10 + H2O → BILR 355 + D-glucuronate + H+ in the cytosol. BILR M10 beta-glucuronidase, encoded by 1125652.3.1836_56.peg.
- BILR M12 + H2O → BILR M7 + D-glucuronate + H+ in the cytosol. BILR M12 beta-glucuronidase, encoded by 1125652.3.1836_56.peg.
- BILR M15 + H2O → BILR M14 + D-glucuronate + H+ in the cytosol. BILR M15 beta-glucuronidase, encoded by 1125652.3.1836_56.peg.
- BILR M16 + H2O → BILR 355 + D-glucuronate + H+ in the cytosol. BILR M16 beta-glucuronidase, encoded by 1125652.3.1836_56.peg.
- Bosentan Glucuronide + H2O → Bosentan + D-glucuronate + H+ in the cytosol. Bosentan Glucuronide beta-glucuronidase, encoded by 1125652.3.1836_56.peg.
- Benzoic Acid Glucuronide + H2O → benzoate + D-glucuronate + H+ in the cytosol. Benzoic Acid Glucuronide beta-glucuronidase, encoded by 1125652.3.1836_56.peg.
- Chloramphenicol [periplasm] + H+ [cytosol] + NADPH [cytosol] ⇌ H2O [cytosol] + NADP+ [cytosol] + Nitrosochloramphenicol [periplasm]. Chloramphenicol Microbiota nitroreduction, periplasmatic, no gene assigned.
- S-carboxy ibuprofen glucuronide + H2O → S-carboxy ibuprofen + D-glucuronate + H+ in the cytosol. S-carboxy ibuprofen beta-glucuronidase, encoded by 1125652.3.1836_56.peg.
- Carbamazepine Glucuronide + H2O → Carbamazepine + D-glucuronate in the cytosol. Carbamazepine Glucuronide beta-glucuronidase, encoded by 1125652.3.1836_56.peg.
- 4 H+ [cytosol] + 0.5 O2 [cytosol] + Ubiquinol-8 [cytosol] → H2O [cytosol] + 4 H+ [periplasm] + Ubiquinone-8 [cytosol]. Cytochrome Cbb3 oxidase (Ubiquinol), periplasmatic, no gene assigned.
- CD6168 Glucuronide + H2O → CD6168 + D-glucuronate + 2 H+ in the cytosol. CD6168 Glucuronide beta-glucuronidase, encoded by 1125652.3.1836_56.peg.
- Chloramphenicol 3-Glucuronide + H2O → Chloramphenicol + D-glucuronate in the cytosol. Chloramphenicol 3-Glucuronide beta-glucuronidase, encoded by 1125652.3.1836_56.peg.
- Carboxycelecoxib Glucuronide + H2O → Carboxycelecoxib + D-glucuronate + H+ in the cytosol. Carboxycelecoxib Glucuronide beta-glucuronidase, encoded by 1125652.3.1836_56.peg.
- Celecoxib Glucuronide + H2O → Celecoxib + D-glucuronate in the cytosol. Celecoxib Glucuronide beta-glucuronidase, encoded by 1125652.3.1836_56.peg.
- Clopidogrel Acyl-Beta-D-Glucuronide + H2O → Clopidogrel Carboxylic Acid + D-glucuronate in the cytosol. Clopidogrel Acyl-Beta-D-Glucuronide beta-glucuronidase, encoded by 1125652.3.1836_56.peg.
- cerivastatin-M1-glucuronide + H2O → cerivastatin-M1 + D-glucuronate in the cytosol. cerivastatin-M1-glucuronide beta-glucuronidase, encoded by 1125652.3.1836_56.peg.
- cerivastatin-M23-glucuronide + H2O → cerivastatin-M23 + D-glucuronate in the cytosol. cerivastatin-M23-glucuronide beta-glucuronidase, encoded by 1125652.3.1836_56.peg.
- Clonazepam [periplasm] + 3 H+ [cytosol] + 3 NADPH [cytosol] ⇌ 7-Aminoclonazepam [periplasm] + 2 H2O [cytosol] + 3 NADP+ [cytosol]. Clonazepam Microbiota nitroreduction, periplasmatic, no gene assigned.
- Deaminated Amiodarone Glucuronide (M14) + H2O → Deaminated Amiodarone (M5) + D-glucuronate in the cytosol. Deaminated Amiodarone Glucuronide (M14) beta-glucuronidase, encoded by 1125652.3.1836_56.peg.
- Diclofenac Acyl Glucuronide + H2O → Diclofenac + D-glucuronate + H+ in the cytosol. Diclofenac Acyl Glucuronide beta-glucuronidase, encoded by 1125652.3.1836_56.peg.
- Di-N-Desethylamiodarone Glucuronide Conjugate (DDEA_Glc) + H2O → Di-N-Desethylamiodarone (DDEA) + D-glucuronate in the cytosol. Di-N-Desethylamiodarone Glucuronide Conjugate (DDEA_Glc) beta-glucuronidase, encoded by 1125652.3.1836_56.peg.
- Desmethylastemozole Glucuronide + H2O → Desmethylastemizole + D-glucuronate in the cytosol. Desmethylastemozole Glucuronide beta-glucuronidase, encoded by 1125652.3.1836_56.peg.
- Digoxin 16-Glucuronide + H2O → Digoxin + D-glucuronate + H+ in the cytosol. Digoxin 16-Glucuronide beta-glucuronidase, encoded by 1125652.3.1836_56.peg.
- Deleobuvir Glucuronide + H2O → Deleobuvir + D-glucuronate + 2 H+ in the cytosol. Deleobuvir Glucuronide beta-glucuronidase, encoded by 1125652.3.1836_56.peg.
- Donepezil Metabolite M11 + H2O → 6-O-Desmethyldonepezil + D-glucuronate in the cytosol. Donepezil Metabolite M11 beta-glucuronidase, encoded by 1125652.3.1836_56.peg.
- Donepezil Metabolite M12 + H2O → 5-O-Desmethyl Donepezil + D-glucuronate in the cytosol. Donepezil Metabolite M12 beta-glucuronidase, encoded by 1125652.3.1836_56.peg.
- Donepezil Metabolite M13 + H2O → Donepezil Metabolite M9 + D-glucuronate in the cytosol. Donepezil Metabolite M13 beta-glucuronidase, encoded by 1125652.3.1836_56.peg.
- Donepezil Metabolite M14 + H2O → Donepezil Metabolite M9 + D-glucuronate in the cytosol. Donepezil Metabolite M14 beta-glucuronidase, encoded by 1125652.3.1836_56.peg.
- Etravarine Dihydroxylated Glucuronide + H2O → Etravarine Dihydroxylated (M4, M5, M6) + D-glucuronate + H+ in the cytosol. Etravarine Dihydroxylated Glucuronide beta-glucuronidase, encoded by 1125652.3.1836_56.peg.
- Dihydroxyvoriconazole Glucuronide + H2O → Dihydroxyvoriconazole + D-glucuronate + H+ in the cytosol. Dihydroxyvoriconazole Glucuronide beta-glucuronidase, encoded by 1125652.3.1836_56.peg.
- Dextrorphan O-Glucuronide + H2O → Dextrorphan + D-glucuronate + H+ in the cytosol. Dextrorphan O-Glucuronide beta-glucuronidase, encoded by 1125652.3.1836_56.peg.
- Efavirenz Glucuronide + H2O → Efavirenz + D-glucuronate + H+ in the cytosol. Efavirenz Glucuronide beta-glucuronidase, encoded by 1125652.3.1836_56.peg.
- Eltrombopag Glucuronide (M2) + H2O → Eltrombopag + D-glucuronate + H+ in the cytosol. Eltrombopag Glucuronide (M2) beta-glucuronidase, encoded by 1125652.3.1836_56.peg.
- Eltrombopag M4 (Glucuronide Conjugate) + H2O → D-glucuronate + H+ + Sb_Y (Intermediate Of M4) in the cytosol. Eltrombopag M4 (Glucuronide Conjugate) beta-glucuronidase, encoded by 1125652.3.1836_56.peg.
- 17beta-estradiol 3-glucosiduronic acid + H2O → Estradiol c + D-glucuronate + H+ in the cytosol. Estradiol-17-glucuronide beta-glucuronidase, encoded by 1125652.3.1836_56.peg.
- 16-Glucuronide-estriol + H2O → Estriol c + D-glucuronate + H+ in the cytosol. Estriol-16-glucuronide beta-glucuronidase, encoded by 1125652.3.1836_56.peg.
- estrone 3-glucosiduronic acid + H2O → Estrone cytosol + D-glucuronate + H+ in the cytosol. Estrone-3-glucuronide beta-glucuronidase, encoded by 1125652.3.1836_56.peg.
- Ezetimibe Glucuronide + H2O → Ezetimibe + D-glucuronate in the cytosol. Ezetimibe Glucuronide beta-glucuronidase, encoded by 1125652.3.1836_56.peg.
- 5-Fluorocytosine + H2O + H+ → 5-Fluorouracil + Ammonium in the cytosol. Cytosine Deaminase (5-Fluorocytosine), encoded by 1125652.3.317.peg.
- 5-Fluorocytosine + H2O + H+ → 5-Fluorouracil + Ammonium in the periplasm. Cytosine Deaminase (5-Fluorocytosine), periplasmatic, no gene assigned.
- fluvstatin-glucuronide + H2O → fluvastatin + D-glucuronate in the cytosol. fluvstatin-glucuronide beta-glucuronidase, encoded by 1125652.3.1836_56.peg.
- des-isopropyl-dihydro-fluvastatin-tetranor-glucuronide + H2O → des-isopropyl-dihydro-fluvastatin-tetranor + D-glucuronate in the cytosol. des-isopropyl-dihydro-fluvastatin-tetranor-glucuronide beta-glucuronidase, encoded by 1125652.3.1836_56.peg.
- Galantamine Glucuronide + H2O → D-glucuronate + Galantamine in the cytosol. Galantamine Glucuronide beta-glucuronidase, encoded by 1125652.3.1836_56.peg.
- Gemfibrozil 1-O-Beta-Glucuronide + H2O → D-glucuronate + Gemfibrozil + H+ in the cytosol. Gemfibrozil 1-O-Beta-Glucuronide beta-glucuronidase, encoded by 1125652.3.1836_56.peg.
- M3 Glucuronide + H2O → D-glucuronate + Gemfibrozil M3 (Benzoic Acid Metabolite) + H+ in the cytosol. M3 Glucuronide beta-glucuronidase, encoded by 1125652.3.1836_56.peg.
- M2 Glucuronide + H2O → D-glucuronate + Gemfibrozil M2 (Benzyl Alcohol Metabolite) + H+ in the cytosol. M2 Glucuronide beta-glucuronidase, encoded by 1125652.3.1836_56.peg.
- M1 Glucuronide + H2O → D-glucuronate + Gemfibrozil M1 (4-Ring Hydroxylated Metabolite) + H+ in the cytosol. M1 Glucuronide beta-glucuronidase, encoded by 1125652.3.1836_56.peg.
- glucuronide-thiomethyl-acetaminophen conjugate + H2O → D-glucuronate + thiomethyl-conjugate-acetaminophen in the cytosol. glucuronide-thiomethyl-acetaminophen conjugate beta-glucuronidase, encoded by 1125652.3.1836_56.peg.
- ATP [cytosol] + H2O [cytosol] + potassium [periplasm] → ADP [cytosol] + H+ [periplasm] + potassium [cytosol] + phosphate [cytosol]. H+/K+ Gastric/Non-Gastric P-ATPase And ABC ATPase, periplasmatic (EC 3.6.3.10, 3.6.3.12), no gene assigned.
- H2O + Hesperetin 3,7-Diglucuronide → D-glucuronate + Hesperetin 7-O-Glucuronide (Aglycone Of Hesperidin) in the cytosol. Hesperetin 3 7-Diglucuronide beta-glucuronidase, encoded by 1125652.3.1836_56.peg.
- H2O + Hesperetin 7-O-Glucuronide (Aglycone Of Hesperidin) → D-glucuronate + Hesperetin in the cytosol. Hesperetin 7-O-Glucuronide (Aglycone Of Hesperidin) beta-glucuronidase, encoded by 1125652.3.1836_56.peg.
- H2O + Hesperetin 3,7-Diglucuronide → D-glucuronate + Hesperetin 3-O-Glucuronide (Aglycone Of Hesperidin) in the cytosol. Hesperetin 3 7-Diglucuronide beta-glucuronidase, encoded by 1125652.3.1836_56.peg.
- H2O + Hesperetin 3-O-Glucuronide (Aglycone Of Hesperidin) → D-glucuronate + Hesperetin in the cytosol. Hesperetin 3-O-Glucuronide (Aglycone Of Hesperidin) beta-glucuronidase, encoded by 1125652.3.1836_56.peg.
- H2O + Hesperetin 3-O-Glucuronide 7-Sulfate → D-glucuronate + H+ + Hesperetin 7-O-Sulfate in the cytosol. Hesperetin 3-O-Glucuronide 7-Sulfate beta-glucuronidase, encoded by 1125652.3.1836_56.peg.
- H2O + Hesperetin 7-O-Glucuronide 3-Sulfate → D-glucuronate + H+ + Hesperetin 3-O-Sulfate in the cytosol. Hesperetin 7-O-Glucuronide 3-Sulfate beta-glucuronidase, encoded by 1125652.3.1836_56.peg.
- H2O + ibuprofen acyl glucuronide → D-glucuronate + H+ + ibuprofen-S in the cytosol. ibuprofen acyl glucuronide beta-glucuronidase, encoded by 1125652.3.1836_56.peg.
- H2O + Indomethacin Glucuronide → D-glucuronate + H+ + Indomethacin in the cytosol. Indomethacin Glucuronide beta-glucuronidase, encoded by 1125652.3.1836_56.peg.
- H2O + Indanyl Glucuronide M1 → D-glucuronate + H+ + Indinavir in the cytosol. Indanyl Glucuronide M1 beta-glucuronidase, encoded by 1125652.3.1836_56.peg.
- Acetyl-CoA + Isoniazid ⇌ N-Acetylisoniazid + CoA in the cytosol. 5-aminosalicylic acid acetylation, encoded by 1125652.3.1690_48.peg.
- H2O + Isosorbide 5-Mononitrate 2-Beta-D-Glucuronide → D-glucuronate + Isosorbide 5-Mononitrate in the cytosol. Isosorbide 5-Mononitrate 2-Beta-D-Glucuronide beta-glucuronidase, encoded by 1125652.3.1836_56.peg.
- H2O + Ketoprofen Glucuronide → D-glucuronate + H+ + Ketoprofen (2-(3-Benzoylphenyl)Propionic Acid) in the cytosol. Ketoprofen Glucuronide beta-glucuronidase, encoded by 1125652.3.1836_56.peg.
- H2O + Losartan-N1-glucuronide → D-glucuronate + H+ + Losartan in the cytosol. Losartan-N1-glucuronide beta-glucuronidase, encoded by 1125652.3.1836_56.peg.
- H2O + Losartan-M4 (glucuronide derivative) → D-glucuronate + H+ + Losartan-E3174/ losartan-M6 in the cytosol. Losartan-M4 (glucuronide derivative) beta-glucuronidase, encoded by 1125652.3.1836_56.peg.
- H2O + Losartan-N2-glucuronide / Losartan-M7 → D-glucuronate + H+ + Losartan in the cytosol. Losartan-N2-glucuronide / Losartan-M7 beta-glucuronidase, encoded by 1125652.3.1836_56.peg.
- H2O + Midazolam-Glucuronide → D-glucuronate + H+ + Midazolam in the cytosol. Midazolam-glucuronide beta-glucuronidase, encoded by 1125652.3.1836_56.peg.
- H2O + Midazolam Glucuronide → D-glucuronate + Midazolam in the cytosol. Midazolam Glucuronide beta-glucuronidase, encoded by 1125652.3.1836_56.peg.
- H2O + Misonidazole Glucuronide → D-glucuronate + Misonidazole in the cytosol. Misonidazole Glucuronide beta-glucuronidase, encoded by 1125652.3.1836_56.peg.
- H2O + Morphine 3-Glucuronide → D-glucuronate + H+ + Morphine in the cytosol. Morphine 3-Glucuronide beta-glucuronidase, encoded by 1125652.3.1836_56.peg.
- H2O + Morphine 6-Glucuronide → D-glucuronate + H+ + Morphine in the cytosol. Morphine 6-Glucuronide beta-glucuronidase, encoded by 1125652.3.1836_56.peg.
- H2O + Metronidazole Beta-D-Glucuronide → D-glucuronate + Metronidazole in the cytosol. Metronidazole Beta-D-Glucuronide beta-glucuronidase, encoded by 1125652.3.1836_56.peg.
- H2O + Nisoldipine (M5) Glucuronide → D-glucuronate + H+ + Nisoldipine (M5) in the cytosol. Nisoldipine (M5) Glucuronide beta-glucuronidase, encoded by 1125652.3.1836_56.peg.
- H2O + H+ + Norverapamil Glucuronide → D-glucuronate + Norverapamil in the cytosol. Norverapamil Glucuronide beta-glucuronidase, encoded by 1125652.3.1836_56.peg.
- Norverapamil [cytosol] → Norverapamil [periplasm]. beta-glucuronidase reaction product export Norverapamil, periplasmatic, no gene assigned.
- 3 H+ [periplasm] + 3 NADPH [cytosol] + Nitrazepam, Benzalin, Neozepam [periplasm] ⇌ 7-Amino Nitrozepam [periplasm] + 2 H2O [periplasm] + 3 NADP+ [cytosol]. Nitrazepam Microbiota nitroreduction, periplasmatic, no gene assigned.
- N-Hydroxylated Phenacetin Glucuronide + H2O → N-Hydroxylated Phenacetin + D-glucuronate in the cytosol. N-Hydroxylated Phenacetin Glucuronide beta-glucuronidase, encoded by 1125652.3.1836_56.peg.
- H2O + O-Desmethylepigalantamine Glucuronide → D-glucuronate + O-Desmethylepigalantamine in the cytosol. O-Desmethylepigalantamine Glucuronide beta-glucuronidase, encoded by 1125652.3.1836_56.peg.
- H2O + O-Desmethylgalantamine Glucuronide → D-glucuronate + O-Desmethylgalantamine in the cytosol. O-Desmethylgalantamine Glucuronide beta-glucuronidase, encoded by 1125652.3.1836_56.peg.
- H2O + Etravarine Monohydroxylated Glucuronide (M7) → D-glucuronate + H+ + Etravarine Monohydroxylated (M1, M2, M3) in the cytosol. Etravarine Monohydroxylated Glucuronide (M7) beta-glucuronidase, encoded by 1125652.3.1836_56.peg.
- H2O + Phenobarbital O-Glucuronide → D-glucuronate + P-Hydroxyphenobarbital in the cytosol. Phenobarbital O-Glucuronide beta-glucuronidase, encoded by 1125652.3.1836_56.peg.
- H2O + 3-(3-Hydroxyphenyl)Propionate Glucuronide → D-glucuronate + p-hydroxyphenylpropionic acid in the cytosol. 3-(3-Hydroxyphenyl)Propionate Glucuronide beta-glucuronidase, encoded by 1125652.3.1836_56.peg.
- H2O + Phenacetin Glucuronide → N-Hydroxylated Phenacetin + D-glucuronate in the cytosol. Phenacetin Glucuronide beta-glucuronidase, encoded by 1125652.3.1836_56.peg.
- H2O + Probenecid Acyl Beta-D-Glucuronide → D-glucuronate + H+ + Probenecid in the cytosol. Probenecid Acyl Beta-D-Glucuronide beta-glucuronidase, encoded by 1125652.3.1836_56.peg.
- H2O + Prontosil Glucuronide → D-glucuronate + Prontosil in the cytosol. Prontosil Glucuronide beta-glucuronidase, encoded by 1125652.3.1836_56.peg.
- H2O + Propranolol Glucuronide → D-glucuronate + Propranolol in the cytosol. Propranolol Glucuronide beta-glucuronidase, encoded by 1125652.3.1836_56.peg.
- H2O + Paroxetine Mii Glucuronide → D-glucuronate + H+ + Paroxetine Mii in the cytosol. Paroxetine Mii Glucuronide beta-glucuronidase, encoded by 1125652.3.1836_56.peg.
- H2O + Paroxetine Mi Glucuronide → D-glucuronate + H+ + Paroxetine Mi in the cytosol. Paroxetine Mi Glucuronide beta-glucuronidase, encoded by 1125652.3.1836_56.peg.
- 2 H2O + pitavastatin-glucuronide → 2 D-glucuronate + 2 H+ + pitavastatin in the cytosol. pitavastatin-glucuronide beta-glucuronidase, encoded by 1125652.3.1836_56.peg.
- H2O + pravastatin glucuronide → D-glucuronate + pravastatin in the cytosol. pravastatin glucuronide beta-glucuronidase, encoded by 1125652.3.1836_56.peg.
- H2O + Lactam N-Glucuronide Of R406 → D-glucuronate + H+ + R406 in the cytosol. Lactam N-Glucuronide Of R406 beta-glucuronidase, encoded by 1125652.3.1836_56.peg.
- H2O + Glucuronide R529 → D-glucuronate + H+ + R529 in the cytosol. Glucuronide R529 beta-glucuronidase, encoded by 1125652.3.1836_56.peg.
- H2O + regorafenib-N-ß-glucuronide → D-glucuronate + H+ + Regorafenib in the cytosol. Regorafenib-glucuronide beta-glucuronidase, encoded by 1125652.3.1836_56.peg.
- H2O + Repaglinide Acyl-Beta-D-Glucuronide → D-glucuronate + H+ + Repaglinide in the cytosol. Repaglinide Acyl-Beta-D-Glucuronide beta-glucuronidase, encoded by 1125652.3.1836_56.peg.
- H2O + SKF 104557 Carbamyl Glucuronide → CO2 + D-glucuronate + H+ + SKF 104557 (N-Despropyl Ropinirole) in the cytosol. SKF 104557 Carbamyl Glucuronide beta-glucuronidase, encoded by 1125652.3.1836_56.peg.
- H2O + SKF 96990 Glucuronide → D-glucuronate + SKF 96990 in the cytosol. SKF 96990 Glucuronide beta-glucuronidase, encoded by 1125652.3.1836_56.peg.
- H2O + SKF 89124 Glucuronide → D-glucuronate + Hydroxy Ropinirole in the cytosol. SKF 89124 Glucuronide beta-glucuronidase, encoded by 1125652.3.1836_56.peg.
- 2 H2O + rosuvastatin-glucuronide → 2 D-glucuronate + 2 H+ + rosuvastatin in the cytosol. rosuvastatin-glucuronide beta-glucuronidase, encoded by 1125652.3.1836_56.peg.
- R-6-Hydroxywarfarin Glucuronate + H2O → R-6-Hydroxywarfarin + D-glucuronate + 2 H+ in the cytosol. R-6-Hydroxywarfarin Glucuronate beta-glucuronidase, encoded by 1125652.3.1836_56.peg.
- R-7-Hydroxy Warfarin Glucuronate + H2O → R-7-Hydroxywarfarin + D-glucuronate + 2 H+ in the cytosol. R-7-Hydroxy Warfarin Glucuronate beta-glucuronidase, encoded by 1125652.3.1836_56.peg.
- R-8-Hydroxywarfarin Glucuronate + H2O → R-8-Hydroxywarfarin + D-glucuronate + 2 H+ in the cytosol. R-8-Hydroxywarfarin Glucuronate beta-glucuronidase, encoded by 1125652.3.1836_56.peg.
- H2O + SCH 488128 → Ezetimibe + D-glucuronate in the cytosol. SCH 488128 beta-glucuronidase, encoded by 1125652.3.1836_56.peg.
- H2O + SCH 57871 Glucuronide → D-glucuronate + SCH 57871 in the cytosol. SCH 57871 Glucuronide beta-glucuronidase, encoded by 1125652.3.1836_56.peg.
- 2-Demethylmenaquinol 8 [cytosol] + selenate [periplasm] → 2-Demethylmenaquinone 8 [cytosol] + H2O [periplasm] + selenite [periplasm]. Selenate reductase (2-demethylmenaquinone), periplasmatic, no gene assigned.
- Menaquinol 8 [cytosol] + selenate [periplasm] → H2O [periplasm] + Menaquinone 8 [cytosol] + selenite [periplasm]. Selenate reductase (Menaquinol), periplasmatic, no gene assigned.
- H2O + Nw 1689 Acyl Glucuronide → D-glucuronate + H+ + Nw 1689 (N-Dealkylated Safinamide) in the cytosol. Nw 1689 Acyl Glucuronide beta-glucuronidase, encoded by 1125652.3.1836_56.peg.
- H2O + Sulfathiazole Glucuronide → D-glucuronate + Sulfathiazole in the cytosol. Sulfathiazole Glucuronide beta-glucuronidase, encoded by 1125652.3.1836_56.peg.
- H2O + simvastatin-acyl-glucuronide → D-glucuronate + H+ + simvastatin dihydroxy acid form in the cytosol. simvastatin-acyl-glucuronide beta-glucuronidase, encoded by 1125652.3.1836_56.peg.
- H2O + 2-Sulfamoylacetylphenol Glucuronide → D-glucuronate + H+ + 2-Sulfamoylacetylphenol in the cytosol. 2-Sulfamoylacetylphenol Glucuronide beta-glucuronidase, encoded by 1125652.3.1836_56.peg.
- H2O + SN38 glucuronide → D-glucuronate + H+ + SN-38 in the cytosol. SN38 glucuronide beta-glucuronidase, encoded by 1125652.3.1836_56.peg.
- H2O + Sulfinpyrazone Glucuronide → D-glucuronate + Sulfinpyrazone in the cytosol. Sulfinpyrazone Glucuronide beta-glucuronidase, encoded by 1125652.3.1836_56.peg.
- H2O + Sulfinpyrazone Sulfone Glucuronide → D-glucuronate + Sulfinpyrazone Sulfone in the cytosol. Sulfinpyrazone Sulfone Glucuronide beta-glucuronidase, encoded by 1125652.3.1836_56.peg.
- H2O + Sitagliptin M3 (Ether Glucuronide Conjugate Of A Hydroxylated Derivative) → D-glucuronate + Sitagliptin in the cytosol. Sitagliptin M3 (Ether Glucuronide Conjugate Of A Hydroxylated Derivative) beta-glucuronidase, encoded by 1125652.3.1836_56.peg.
- H2O + H+ + Sitagliptin M4 (N-Carbomyl Glucuronide Conjugate) → CO2 + D-glucuronate + Sitagliptin in the cytosol. Sitagliptin M4 (N-Carbomyl Glucuronide Conjugate) beta-glucuronidase, encoded by 1125652.3.1836_56.peg.
- S-4-Hydroxywarfarin Glucuronate + H2O → S-4-Hydroxywarfarin + D-glucuronate + 2 H+ in the cytosol. S-4-Hydroxywarfarin Glucuronate beta-glucuronidase, encoded by 1125652.3.1836_56.peg.
- S-6-Hydroxywarfarin Glucuronate + H2O → S-6-Hydroxywarfarin + D-glucuronate + 2 H+ in the cytosol. S-6-Hydroxywarfarin Glucuronate beta-glucuronidase, encoded by 1125652.3.1836_56.peg.
- H2O + N-(2-Methyl-3-Chlorophenyl)-Anthranilic Acid → D-glucuronate + H+ + Tolfenamic Acid in the cytosol. N-(2-Methyl-3-Chlorophenyl)-Anthranilic Acid beta-glucuronidase, encoded by 1125652.3.1836_56.peg.
- H2O + Troglitazone Glucuronide → D-glucuronate + Troglitazone in the cytosol. Troglitazone Glucuronide beta-glucuronidase, encoded by 1125652.3.1836_56.peg.
- 2 H+ [periplasm] + NADH [cytosol] + NADP+ [cytosol] → 2 H+ [cytosol] + NAD+ [cytosol] + NADPH [cytosol]. NAD(P) transhydrogenase, periplasmatic (EC 1.6.1.1), no gene assigned.
- H2O + N-(2-Hydroxymethyl-3-Chlorophenyl)-Anthranilic Acid → D-glucuronate + H+ + Tolfenamic Acid 2 in the cytosol. N-(2-Hydroxymethyl-3-Chlorophenyl)-Anthranilic Acid beta-glucuronidase, encoded by 1125652.3.1836_56.peg.
- H2O + N-(2-Hydroxymethyl-3-Chloro-4-Hydroxyphenyl)-Anthranilic Acid → D-glucuronate + H+ + Tolfenamic Acid 2A in the cytosol. N-(2-Hydroxymethyl-3-Chloro-4-Hydroxyphenyl)-Anthranilic Acid beta-glucuronidase, encoded by 1125652.3.1836_56.peg.
- H2O + N-(2-Formyl-3-Chlorophenyl) Anthranilic Acid → D-glucuronate + H+ + Tolfenamic Acid 3 in the cytosol. N-(2-Formyl-3-Chlorophenyl) Anthranilic Acid beta-glucuronidase, encoded by 1125652.3.1836_56.peg.
- H2O + Tolfenamic Acid M4A → D-glucuronate + H+ + Tolfenamic Acid 1A in the cytosol. Tolfenamic Acid M4A beta-glucuronidase, encoded by 1125652.3.1836_56.peg.
- H2O + N-(2-Methyl-3- Chloro-4-Hydroxyphenyl)-Anthranilic Acid → D-glucuronate + H+ + Tolfenamic Acid 1A in the cytosol. N-(2-Methyl-3- Chloro-4-Hydroxyphenyl)-Anthranilic Acid beta-glucuronidase, encoded by 1125652.3.1836_56.peg.
- H2O + Tolfenamic Acid M5A → D-glucuronate + Tolfenamic Acid 1B in the cytosol. Tolfenamic Acid M5A beta-glucuronidase, encoded by 1125652.3.1836_56.peg.
- H2O + Tolfenamic Acid M5B → D-glucuronate + N-(2-Methyl-3-Chloro-5-Hydroxyphenyl)-Anthranilic Acid in the cytosol. Tolfenamic Acid M5B beta-glucuronidase, encoded by 1125652.3.1836_56.peg.
- H2O + N-(2-Methyl-3-Chloro-5-Hydroxyphenyl)-Anthranilic Acid → D-glucuronate + H+ + Tolfenamic Acid 1B in the cytosol. N-(2-Methyl-3-Chloro-5-Hydroxyphenyl)-Anthranilic Acid beta-glucuronidase, encoded by 1125652.3.1836_56.peg.
- H2O + N-(2-Carboxy-3-Chlorophenyl)-Anthranilic Acid → D-glucuronate + H+ + Tolfenamic Acid 4 in the cytosol. N-(2-Carboxy-3-Chlorophenyl)-Anthranilic Acid beta-glucuronidase, encoded by 1125652.3.1836_56.peg.
- H2O + N-(2-Methyl-3-Chloro-4-Metoxyphenyl)-Anthranilic Acid → D-glucuronate + H+ + Tolfenamic Acid 1X in the cytosol. N-(2-Methyl-3-Chloro-4-Metoxyphenyl)-Anthranilic Acid beta-glucuronidase, encoded by 1125652.3.1836_56.peg.
- H2O + Telmisartan Glucuronide → D-glucuronate + H+ + Telmisartan in the cytosol. Telmisartan Glucuronide beta-glucuronidase, encoded by 1125652.3.1836_56.peg.
- H2O + Tolcapone N-Acetyl Amino Glucuronide → D-glucuronate + Tolcapone N-Acetyl Amino Metabolite in the cytosol. Tolcapone N-Acetyl Amino Glucuronide beta-glucuronidase, encoded by 1125652.3.1836_56.peg.
- H2O + Tolcapone Amine Glucuronide → D-glucuronate + Tolcapone Amine Derivative in the cytosol. Tolcapone Amine Glucuronide beta-glucuronidase, encoded by 1125652.3.1836_56.peg.
- H2O + Tolcapone 3-Beta-D-Glucuronide → D-glucuronate + Tolcapone in the cytosol. Tolcapone 3-Beta-D-Glucuronide beta-glucuronidase, encoded by 1125652.3.1836_56.peg.
- H2O + Tempol 1-O-Glucuronide And 4-O-Glucoside → D-glucuronate + H+ + Tempol 4-O-Glucoside in the cytosol. Tempol 1-O-Glucuronide And 4-O-Glucoside beta-glucuronidase, encoded by 1125652.3.1836_56.peg.
- H2O + Tempol 4-O-Glucuronide → D-glucuronate + H+ + Tempol Hydroxylamine in the cytosol. Tempol 4-O-Glucuronide beta-glucuronidase, encoded by 1125652.3.1836_56.peg.
- H2O + thiomethyl-sulphoxide-acetaminophen-glucuronide → D-glucuronate + thiomethyl-sulphoxide-conjugate-acetaminophen in the cytosol. thiomethyl-sulphoxide-acetaminophen-glucuronide beta-glucuronidase, encoded by 1125652.3.1836_56.peg.
- 2 S-Adenosyl-L-homocysteine + Eltrombopag M3 (Glucuronide Conjugate) + 4 H+ + 2 NADH → 2 S-Adenosyl-L-methionine + D-glucuronate + 2 NAD+ + Sb-611855 (Intermediate Of M3) in the cytosol. Eltrombopag M3 (Glucuronide Conjugate) beta-glucuronidase, encoded by 1125652.3.1836_56.peg.
- S-Adenosyl-L-methionine + glucuronide-conjugate of 3-methoxy-acetaminophen + H2O → 3-methoxy-acetaminophen + S-Adenosyl-L-homocysteine + D-glucuronate + H+ in the cytosol. glucuronide-conjugate of 3-methoxy-acetaminophen beta-glucuronidase, encoded by 1125652.3.1836_56.peg.

Genes: 1125652.3.1836_56.peg, 1125652.3.2379_36.peg, 1125652.3.1690_48.peg, 1125652.3.317.peg

Subsystem: Drug metabolism